Reactions with no subsystem in Haemophilus sputorum CCUG 13788
Subsystem of AGORA 1.03 Haemophilus sputorum CCUG 13788, a genome-scale metabolic model of Haemophilus sputorum CCUG 13788. It holds 10 reactions and 17 genes.

- ADP [cytosol] + 4 H+ [extracellular space] + phosphate [cytosol] => ATP [cytosol] + H2O [cytosol] + 3 H+ [cytosol]. ATP synthase (four protons for one ATP), encoded by 1035839.4.peg.907 and 1035839.4.peg.908 and 1035839.4.peg.909 and 1035839.4.peg.910 and 1035839.4.peg.911 and 1035839.4.peg.912 and 1035839.4.peg.913 and 1035839.4.peg.914.
- 2 H+ [cytosol] + 0.5 O2 [cytosol] + Ubiquinol-8 [cytosol] => H2O [cytosol] + 2 H+ [extracellular space] + Ubiquinone-8 [cytosol]. cytochrome oxidase bd (ubiquinol-8: 2 protons), encoded by 1035839.4.peg.982 and 1035839.4.peg.983.
- Formate [cytosol] + 3 H+ [cytosol] + Ubiquinone-8 [cytosol] => CO2 [cytosol] + 2 H+ [extracellular space] + Ubiquinol-8 [cytosol]. formate dehydrogenase (quinone-8: 2 protons) (EC 1.2.2.1), encoded by unknown genes and g.23371.CDS.1421 and g.23371.CDS.1999 and (g.23371.CDS.1826 or g.23371.CDS.1245) and unknown gene.
- Hydrogen [cytosol] + 2 H+ [cytosol] + Ubiquinone-8 [cytosol] => 2 H+ [extracellular space] + Ubiquinol-8 [cytosol]. hydrogenase (ubiquinone-8: 2 protons), encoded by unknown genes and g.23371.CDS.216 and unknown genes.
- H+ + NADH + Ubiquinone-8 => NAD+ + Ubiquinol-8 in the cytosol. NADH dehydrogenase (ubiquinone-8 ), encoded by g.23371.CDS.1563.
- 2-Demethylmenaquinone 8 + H+ + NADH => 2-Demethylmenaquinol 8 + NAD+ in the cytosol. NADH dehydrogenase (demethylmenaquinone-8 & 0 protons), encoded by g.23371.CDS.1563.
- 6 Ferricytochrome c + 2 H2O + Ammonium <=> 6 Ferrocytochrome C + 8 H+ + Nitrite in the cytosol. Cytochrome c nitrite reductase, encoded by g.23371.CDS.1707.
- 2 H+ [cytosol] + Menaquinol 8 [cytosol] + 0.5 O2 [cytosol] => H2O [cytosol] + 2 H+ [extracellular space] + Menaquinone 8 [cytosol]. cytochrome oxidase bd (menaquinol-8: 2 protons), encoded by 1035839.4.peg.982 and 1035839.4.peg.983.
- H+ + Menaquinone 8 + NADH => Menaquinol 8 + NAD+ in the cytosol. NADH dehydrogenase (menaquinone-8 & 0 protons), encoded by g.23371.CDS.1563.
- 0.0030965 10-Formyltetrahydrofolate + 0.0030965 2-Demethylmenaquinone 8 + 0.0030965 5-Methyltetrahydrofolate + 0.0030965 acyl carrier protein + 0.025011 Peptidoglycan polymer (n subunits) + 0.0030965 Adenosylcobalamin + 0.42793 L-alanine + 0.0030965 S-Adenosyl-L-methionine + 0.2467 L-argininium(1+) + 0.20083 L-asparagine + 0.20083 L-aspartate(1-) + 40.1102 ATP + 0.0030965 calcium(2+) + 0.0030965 Chloride + 0.010648 cardiolipin (tetraoctadecanoyl, n-C18:0) + 0.010648 cardiolipin (14-methyl-hexadecanoyl, anteiso-C17) + 0.010648 cardiolipin (15-methyl-hexadecanoyl, iso-C17) + 0.0030965 CoA + 0.0030965 Co2+ + 0.025011 core oligosaccharide lipid A + 0.084104 CTP + 0.0030965 Cu2+ + 0.076146 L-cysteine + 0.019316 dATP + 0.012729 dCTP + 0.012729 dGTP + DNA replication + 0.019316 dTTP + 0.0030965 FAD + 0.0030965 Fe2+ + 0.0030965 Fe3+ + 0.21909 L-glutamine + 0.21909 L-glutamate(1-) + 0.50987 Glycine + 0.0030965 Reduced glutathione + 0.13541 GTP + 35.5403 H2O + 0.079264 L-histidine + 0.2418 L-isoleucine + 0.0030965 potassium + 0.37539 L-leucine + 0.28544 L-lysinium(1+) + 0.1278 L-methionine + 0.0030965 magnesium + 0.0030965 Mn2+ + 0.0030965 Menaquinone 8 + 0.0030965 NAD+ + 0.0030965 NADP+ + 0.010648 phosphatidylethanolamine (dioctadecanoyl, n-C18:0) + 0.010648 Phosphatidylethanolamine (14-methyl-hexadecanoyl, anteiso-C17) + 0.010648 Phosphatidylethanolamine (15-methyl-hexadecanoyl, iso-C17) + 0.010648 Phosphatidylglycerol (dioctadecanoyl, n-C18:0) + 0.010648 Phosphatidylglycerol (14-methyl-hexadecanoyl, anteiso-C17) + 0.010648 Phosphatidylglycerol (15-methyl-hexadecanoyl, iso-C17) + 0.15452 L-phenylalanine + 0.0030965 Protoheme + 0.18435 L-proline + Protein biosynthesis + 0.0030965 Putrescine + 0.0030965 Pyridoxal 5-phosphate + 0.0030965 Ubiquinone-8 + 0.0030965 Riboflavin + RNA transcription + 0.17946 L-serine + 0.0030965 Siroheme + 0.0030965 sulfate + 0.0030965 Spermidine + 0.0030965 5,6,7,8-Tetrahydrofolate + 0.0030965 Thiamine diphosphate + 0.21107 L-threonine + 0.047202 L-tryptophan + 0.12068 L-tyrosine + 0.025011 Undecaprenyl diphosphate + 0.090832 UTP + 0.35223 L-valine + 0.0030965 Zinc => 0.025011 Peptidoglycan polymer (n-1 subunits) + 40 ADP + 0.0030965 apoprotein + Produced biomass + 0.0030965 Cobinamide + 0.0030965 5,6-Dimethylbenzimidazole + 40 H+ + 39.9969 phosphate + 0.48461 Diphosphate in the cytosol. biomass270, no gene assigned.